One subsystem of KBase model GCF_000022085.1, a genome-scale metabolic model of Methylobacterium nodulans ORS 2060: 37 reactions and 67 genes.
The model file names no subsystems; reactions are grouped by the subsystem or pathway that their identifiers have in BiGG, VMH, KEGG or MetaCyc, so a group may be only a fragment of its pathway.

1. Butyryl-[acyl-carrier protein]:malonyl-CoA C-acyltransferase(decarboxylating, oxoacyl- and enoyl-reducing and thioester-hydrolysing), EC 1.3.1.10
   NADPH + 2 H+ + But-2-enoyl-[acyl-carrier protein] => NADP + Butyryl-ACP  (cytosol)
   Genes: MNOD_RS35360
   KEGG R04430

2. butyryl-[acyl-carrier protein]:malonyl-[acyl-carrier-protein] C-acyltransferase (decarboxylating), EC 2.3.1.179, 2.3.1.180, 2.3.1.41
   Butyryl-ACP + Malonyl-acyl-carrierprotein- => CO2 + 3-Oxohexanoyl-[acp] + ACP  (cytosol)
   Genes: (MNOD_RS09000 and MNOD_RS13255 and MNOD_RS33405) or MNOD_RS01880
   KEGG R04952

3. (3R)-3-Hydroxyhexanoyl-[acyl-carrier-protein]:NADP+ oxidoreductase, EC 1.1.1.100, 2.3.1.85, 2.3.1.86
   NADP + D-3-Hydroxyhexanoyl-[acp] <=> NADPH + 3-Oxohexanoyl-[acp]  (cytosol)
   Genes: MNOD_RS03975 and MNOD_RS12955 and MNOD_RS42370 and MNOD_RS16255 and MNOD_RS02060 and MNOD_RS20275 and MNOD_RS12985 and MNOD_RS01120 and MNOD_RS31260 and MNOD_RS21450 and MNOD_RS37635 and MNOD_RS20740 and MNOD_RS06660 and MNOD_RS31780 and MNOD_RS16180 and MNOD_RS06330 and MNOD_RS13785 and MNOD_RS08995 and MNOD_RS00485 and MNOD_RS03145 and MNOD_RS20825 and MNOD_RS34530 and MNOD_RS20615 and MNOD_RS12980 and MNOD_RS30420 and MNOD_RS13265 and MNOD_RS07010 and MNOD_RS14575 and MNOD_RS17780 and MNOD_RS26775 and MNOD_RS25765 and MNOD_RS16440 and MNOD_RS40065 and MNOD_RS37110 and MNOD_RS16240
   KEGG R04953

4. [Acyl-carrier-protein] acetyltransferase
   CoA + H+ + hexadecanoyl-acp <=> Palmitoyl-CoA + ACP  (cytosol)
   Genes: MNOD_RS13270 and MNOD_RS14960

5. Malonyl-CoA:[acyl-carrier-protein] S-malonyltransferase, EC 2.3.1.39, 2.3.1.85, 2.3.1.86
   H+ + Malonyl-CoA + ACP <=> CoA + Malonyl-acyl-carrierprotein-  (cytosol)
   Genes: MNOD_RS13270 and MNOD_RS14960
   KEGG R01626

6. hexanoyl-[acyl-carrier protein]:malonyl-[acyl-carrier-protein] C-acyltransferase (decarboxylating), EC 2.3.1.179, 2.3.1.180, 2.3.1.41
   H+ + Hexanoyl-ACP + Malonyl-acyl-carrierprotein- => CO2 + 3-oxooctanoyl-acp + ACP  (cytosol)
   Genes: (MNOD_RS09000 and MNOD_RS13255 and MNOD_RS33405) or MNOD_RS01880
   KEGG R04957

7. (3R)-3-Hydroxyoctanoyl-[acyl-carrier-protein]:NADP+ oxidoreductase, EC 1.1.1.100, 2.3.1.85, 2.3.1.86
   NADP + (R)-3-Hydroxyoctanoyl-[acyl-carrier protein] <=> NADPH + H+ + 3-oxooctanoyl-acp  (cytosol)
   Genes: MNOD_RS03975 and MNOD_RS12955 and MNOD_RS42370 and MNOD_RS16255 and MNOD_RS02060 and MNOD_RS20275 and MNOD_RS12985 and MNOD_RS01120 and MNOD_RS31260 and MNOD_RS21450 and MNOD_RS37635 and MNOD_RS20740 and MNOD_RS06660 and MNOD_RS31780 and MNOD_RS16180 and MNOD_RS06330 and MNOD_RS13785 and MNOD_RS08995 and MNOD_RS00485 and MNOD_RS03145 and MNOD_RS20825 and MNOD_RS34530 and MNOD_RS20615 and MNOD_RS12980 and MNOD_RS30420 and MNOD_RS13265 and MNOD_RS07010 and MNOD_RS14575 and MNOD_RS17780 and MNOD_RS26775 and MNOD_RS25765 and MNOD_RS16440 and MNOD_RS40065 and MNOD_RS37110 and MNOD_RS16240
   KEGG R04536

8. acetyl-CoA:[acyl-carrier-protein] S-acetyltransferase, EC 2.3.1.179, 2.3.1.180, 2.3.1.38
   Acetyl-CoA + ACP <=> CoA + Acetyl-ACP  (cytosol)
   Genes: MNOD_RS09000 and MNOD_RS13255 and MNOD_RS33405
   KEGG R01624

9. Acyl-[acyl-carrier-protein]:malonyl-[acyl-carrier-protein] C-acyltransferase (decarboxylating), EC 2.3.1.179, 2.3.1.180, 2.3.1.41
   Malonyl-acyl-carrierprotein- + Acetyl-ACP => CO2 + Acetoacetyl-ACP + ACP  (cytosol)
   Genes: (MNOD_RS09000 and MNOD_RS13255 and MNOD_RS33405) or MNOD_RS01880
   KEGG R04355

10. (3R)-3-Hydroxybutanoyl-[acyl-carrier protein]:NADP+ oxidoreductase, EC 1.1.1.100, 2.3.1.85, 2.3.1.86
   NADP + (R)-3-Hydroxybutanoyl-[acyl-carrier protein] <=> NADPH + Acetoacetyl-ACP  (cytosol)
   Genes: MNOD_RS03975 and MNOD_RS12955 and MNOD_RS42370 and MNOD_RS16255 and MNOD_RS02060 and MNOD_RS20275 and MNOD_RS12985 and MNOD_RS01120 and MNOD_RS31260 and MNOD_RS21450 and MNOD_RS37635 and MNOD_RS20740 and MNOD_RS31780 and MNOD_RS06660 and MNOD_RS16180 and MNOD_RS06330 and MNOD_RS13785 and MNOD_RS08995 and MNOD_RS00485 and MNOD_RS03145 and MNOD_RS20825 and MNOD_RS34530 and MNOD_RS20615 and MNOD_RS12980 and MNOD_RS30420 and MNOD_RS13265 and MNOD_RS07010 and MNOD_RS14575 and MNOD_RS17780 and MNOD_RS26775 and MNOD_RS25765 and MNOD_RS16440 and MNOD_RS40065 and MNOD_RS37110 and MNOD_RS16240
   KEGG R04533

11. fatty-acyl-ACP synthase (n-C14:0ACP), mitochondrial
   H2O + 2 NADP + CO2 + Myristoyl-ACP + ACP => 2 NADPH + 2 H+ + Dodecanoyl-ACP + Malonyl-acyl-carrierprotein-  (cytosol)

12. dodecanoyl-[acyl-carrier-protein]:malonyl-[acyl-carrier-protein] C-acyltransferase (decarboxylating), EC 2.3.1.179, 2.3.1.180, 2.3.1.41
   Dodecanoyl-ACP + Malonyl-acyl-carrierprotein- => CO2 + 3-oxotetradecanoyl-acp + ACP  (cytosol)
   Genes: (MNOD_RS09000 and MNOD_RS13255 and MNOD_RS33405) or MNOD_RS01880
   KEGG R04726

13. (3R)-3-Hydroxytetradecanoyl-[acyl-carrier-protein]:NADP+ oxidoreductase, EC 1.1.1.100, 2.3.1.85, 2.3.1.86
   NADP + HMA <=> NADPH + 3-oxotetradecanoyl-acp  (cytosol)
   Genes: MNOD_RS03975 and MNOD_RS12955 and MNOD_RS42370 and MNOD_RS16255 and MNOD_RS02060 and MNOD_RS20275 and MNOD_RS12985 and MNOD_RS01120 and MNOD_RS31260 and MNOD_RS21450 and MNOD_RS37635 and MNOD_RS20740 and MNOD_RS06660 and MNOD_RS31780 and MNOD_RS16180 and MNOD_RS06330 and MNOD_RS13785 and MNOD_RS08995 and MNOD_RS00485 and MNOD_RS03145 and MNOD_RS20825 and MNOD_RS34530 and MNOD_RS20615 and MNOD_RS12980 and MNOD_RS30420 and MNOD_RS13265 and MNOD_RS07010 and MNOD_RS14575 and MNOD_RS17780 and MNOD_RS26775 and MNOD_RS25765 and MNOD_RS16440 and MNOD_RS40065 and MNOD_RS37110 and MNOD_RS16240
   KEGG R04566

14. Decanoyl-[acyl-carrier protein]:malonyl-[acyl-carrier-protein] C-acyltransferase (decarboxylating), EC 2.3.1.179, 2.3.1.180, 2.3.1.41
   Decanoyl-ACP + Malonyl-acyl-carrierprotein- => CO2 + 3-oxododecanoyl-acp + ACP  (cytosol)
   Genes: (MNOD_RS09000 and MNOD_RS13255 and MNOD_RS33405) or MNOD_RS01880
   KEGG R04963

15. (3R)-3-Hydroxydodecanoyl-[acyl-carrier-protein]:NADP+ oxidoreductase, EC 1.1.1.100, 2.3.1.85, 2.3.1.86
   NADP + D-3-Hydroxydodecanoyl-[acp] <=> NADPH + 3-oxododecanoyl-acp  (cytosol)
   Genes: MNOD_RS03975 and MNOD_RS12955 and MNOD_RS42370 and MNOD_RS16255 and MNOD_RS02060 and MNOD_RS20275 and MNOD_RS12985 and MNOD_RS01120 and MNOD_RS31260 and MNOD_RS21450 and MNOD_RS37635 and MNOD_RS20740 and MNOD_RS06660 and MNOD_RS31780 and MNOD_RS16180 and MNOD_RS06330 and MNOD_RS13785 and MNOD_RS08995 and MNOD_RS00485 and MNOD_RS03145 and MNOD_RS20825 and MNOD_RS34530 and MNOD_RS20615 and MNOD_RS12980 and MNOD_RS30420 and MNOD_RS13265 and MNOD_RS07010 and MNOD_RS14575 and MNOD_RS17780 and MNOD_RS26775 and MNOD_RS25765 and MNOD_RS16440 and MNOD_RS40065 and MNOD_RS37110 and MNOD_RS16240
   KEGG R04964

16. Tetradecanoyl-[acyl-carrier protein]:malonyl-[acyl-carrier-protein] C-acyltransferase (decarboxylating), EC 2.3.1.179, 2.3.1.180, 2.3.1.41
   Myristoyl-ACP + Malonyl-acyl-carrierprotein- => CO2 + 3-oxohexadecanoyl-acp + ACP  (cytosol)
   Genes: (MNOD_RS09000 and MNOD_RS13255 and MNOD_RS33405) or MNOD_RS01880
   KEGG R04968

17. (3R)-3-Hydroxypalmitoyl-[acyl-carrier-protein]:NADP+ oxidoreductase, EC 1.1.1.100, 2.3.1.85, 2.3.1.86
   NADP + R-3-hydroxypalmitoyl-acyl-carrierprotein- <=> NADPH + 3-oxohexadecanoyl-acp  (cytosol)
   Genes: MNOD_RS03975 and MNOD_RS12955 and MNOD_RS42370 and MNOD_RS16255 and MNOD_RS02060 and MNOD_RS20275 and MNOD_RS12985 and MNOD_RS01120 and MNOD_RS31260 and MNOD_RS21450 and MNOD_RS37635 and MNOD_RS20740 and MNOD_RS31780 and MNOD_RS06660 and MNOD_RS16180 and MNOD_RS06330 and MNOD_RS13785 and MNOD_RS08995 and MNOD_RS00485 and MNOD_RS03145 and MNOD_RS20825 and MNOD_RS34530 and MNOD_RS20615 and MNOD_RS12980 and MNOD_RS30420 and MNOD_RS13265 and MNOD_RS07010 and MNOD_RS14575 and MNOD_RS17780 and MNOD_RS26775 and MNOD_RS25765 and MNOD_RS16440 and MNOD_RS40065 and MNOD_RS37110 and MNOD_RS16240
   KEGG R04543

18. Octanoyl-[acyl-carrier protein]:malonyl-[acyl-carrier-protein] C-acyltransferase (decarboxylating), EC 2.3.1.179, 2.3.1.180, 2.3.1.41
   Octanoyl-ACP + Malonyl-acyl-carrierprotein- => CO2 + 3-oxodecanoyl-acp + ACP  (cytosol)
   Genes: (MNOD_RS09000 and MNOD_RS13255 and MNOD_RS33405) or MNOD_RS01880
   KEGG R04960

19. (3R)-3-Hydroxydecanoyl-[acyl-carrier-protein]:NADP+ oxidoreductase, EC 1.1.1.100, 2.3.1.85, 2.3.1.86
   NADP + (R)-3-Hydroxydecanoyl-[acyl-carrier protein] <=> NADPH + H+ + 3-oxodecanoyl-acp  (cytosol)
   Genes: MNOD_RS03975 and MNOD_RS12955 and MNOD_RS42370 and MNOD_RS16255 and MNOD_RS02060 and MNOD_RS20275 and MNOD_RS12985 and MNOD_RS01120 and MNOD_RS31260 and MNOD_RS21450 and MNOD_RS37635 and MNOD_RS20740 and MNOD_RS06660 and MNOD_RS31780 and MNOD_RS16180 and MNOD_RS06330 and MNOD_RS13785 and MNOD_RS08995 and MNOD_RS00485 and MNOD_RS03145 and MNOD_RS20825 and MNOD_RS34530 and MNOD_RS20615 and MNOD_RS12980 and MNOD_RS30420 and MNOD_RS13265 and MNOD_RS07010 and MNOD_RS14575 and MNOD_RS17780 and MNOD_RS26775 and MNOD_RS25765 and MNOD_RS16440 and MNOD_RS40065 and MNOD_RS37110 and MNOD_RS16240
   KEGG R04534

20. biotin-carboxyl-carrier-protein:carbon-dioxide ligase (ADP-forming), EC 6.3.4.14
   ATP + H2CO3 + Holo-[carboxylase] <=> ADP + Phosphate + H+ + Carboxybiotin-carboxyl-carrier protein  (cytosol)
   Genes: MNOD_RS04345 and MNOD_RS28585 and MNOD_RS28580 and MNOD_RS04340 and MNOD_RS04360
   KEGG R04385

21. Dodecanoyl-[acyl-carrier protein]:malonyl-CoA C-acyltransferase(decarboxylating, oxoacyl- and enoyl-reducing), EC 1.3.1.9, 2.3.1.86
   NADH + 2 H+ + (2E)-Dodecenoyl-[acp] => NAD + Dodecanoyl-ACP  (cytosol)
   Genes: MNOD_RS03310 and MNOD_RS32645 and MNOD_RS01885
   KEGG R04724

22. Tetradecanoyl-[acyl-carrier protein]:malonyl-CoA C-acyltransferase(decarboxylating, oxoacyl- and enoyl-reducing and thioester-hydrolysing), EC 1.3.1.10, 2.3.1.85
   NADPH + 2 H+ + (2E)-Tetradecenoyl-[acp] => NADP + Myristoyl-ACP  (cytosol)
   Genes: MNOD_RS35360
   KEGG R04967

23. Decanoyl-[acyl-carrier protein]:malonyl-CoA C-acyltransferase(decarboxylating, oxoacyl- and enoyl-reducing), EC 1.3.1.9, 2.3.1.86
   NADH + 2 H+ + (2E)-Decenoyl-[acp] => NAD + Decanoyl-ACP  (cytosol)
   Genes: MNOD_RS03310 and MNOD_RS32645 and MNOD_RS01885
   KEGG R04961

24. Decanoyl-[acyl-carrier protein]:malonyl-CoA C-acyltransferase(decarboxylating, oxoacyl- and enoyl-reducing and thioester-hydrolysing), EC 1.3.1.10, 2.3.1.85
   NADPH + 2 H+ + (2E)-Decenoyl-[acp] => NADP + Decanoyl-ACP  (cytosol)
   Genes: MNOD_RS35360
   KEGG R04962

25. Butyryl-[acyl-carrier protein]:malonyl-CoA C-acyltransferase(decarboxylating, oxoacyl- and enoyl-reducing), EC 1.3.1.9, 2.3.1.86
   NADH + 2 H+ + But-2-enoyl-[acyl-carrier protein] => NAD + Butyryl-ACP  (cytosol)
   Genes: MNOD_RS03310 and MNOD_RS32645 and MNOD_RS01885
   KEGG R04429

26. rxn07579, EC 1.3.1.-, 1.3.1.9
   NADH + H+ + (2E)-Octadecenoyl-[acp] <=> NAD + Stearoyl-[acyl-carrier protein]  (cytosol)
   Genes: MNOD_RS03310 and MNOD_RS32645 and MNOD_RS01885
   KEGG R07765

27. fatty-acid--CoA ligase (hexadecenoate), peroxisomal
   ATP + CoA + hexadecenoate => PPi + AMP + Hexadecenoyl-CoA  (cytosol)
   Genes: MNOD_RS14580 and MNOD_RS15575 and MNOD_RS25770 and MNOD_RS31785 and MNOD_RS28760 and MNOD_RS27535 and MNOD_RS34300 and MNOD_RS21255 and MNOD_RS40470 and MNOD_RS39825 and MNOD_RS13090 and MNOD_RS01465 and MNOD_RS01420 and MNOD_RS30480

28. Hexanoyl-[acyl-carrier protein]:oxoacyl- and enoyl-reducing and thioester-hydrolysing), EC 1.3.1.10, 1.3.1.39, 2.3.1.85
   NADPH + H+ + (2E)-Hexenoyl-[acp] => NADP + Hexanoyl-ACP  (cytosol)
   Genes: MNOD_RS35360
   KEGG R04956

29. Octanoyl-[acyl-carrier protein]:malonyl-CoA C-acyltransferase(decarboxylating, oxoacyl- and enoyl-reducing), EC 1.3.1.9, 2.3.1.86
   NADH + H+ + (2E)-Octenoyl-[acp] => NAD + Octanoyl-ACP  (cytosol)
   Genes: MNOD_RS03310 and MNOD_RS32645 and MNOD_RS01885
   KEGG R04958

30. Palmitate:CoA ligase (AMP-forming), EC 6.2.1.3
   ATP + CoA + Palmitate => PPi + AMP + H+ + Palmitoyl-CoA  (cytosol)
   Genes: MNOD_RS14580 and MNOD_RS15575 and MNOD_RS25770 and MNOD_RS31785 and MNOD_RS28760 and MNOD_RS27535 and MNOD_RS34300 and MNOD_RS40470 and MNOD_RS21255 and MNOD_RS39825 and MNOD_RS13090 and MNOD_RS01465 and MNOD_RS01420 and MNOD_RS30480
   KEGG R01280

31. Hexadecanoyl-[acyl-carrier protein:malonyl-CoA C-acyltransferase(decarboxylating, oxoacyl- and enoyl-reducing and thioester-hydrolysing), EC 1.3.1.10, 2.3.1.85
   NADPH + H+ + (2E)-Hexadecenoyl-[acp] => NADP + hexadecanoyl-acp  (cytosol)
   Genes: MNOD_RS35360
   KEGG R04970

32. Acetyl-CoA:carbon-dioxide ligase (ADP-forming), EC 6.4.1.2
   ATP + Acetyl-CoA + H2CO3 <=> ADP + Phosphate + H+ + Malonyl-CoA  (cytosol)
   Genes: (MNOD_RS09065 and MNOD_RS00365 and MNOD_RS10720) or MNOD_RS09065
   KEGG R00742

33. Dodecanoyl-[acyl-carrier protein]: malonyl-CoA C-acyltransferase(decarboxylating, oxoacyl- and enoyl-reducing and thioester-hydrolysing), EC 1.3.1.10, 1.3.1.39, 2.3.1.85
   NADPH + 2 H+ + (2E)-Dodecenoyl-[acp] => NADP + Dodecanoyl-ACP  (cytosol)
   Genes: MNOD_RS35360
   KEGG R04725

34. Hexadecanoyl-[acyl-carrier protein]:malonyl-CoA C-acyltransferase(decarboxylating, oxoacyl- and enoyl-reducing), EC 1.3.1.9, 2.3.1.86
   NADH + H+ + (2E)-Hexadecenoyl-[acp] => NAD + hexadecanoyl-acp  (cytosol)
   Genes: MNOD_RS03310 and MNOD_RS32645 and MNOD_RS01885
   KEGG R04969

35. Tetradecanoyl-[acyl-carrier protein]:malonyl-CoA C-acyltransferase(decarboxylating, oxoacyl- and enoyl-reducing), EC 1.3.1.9, 2.3.1.86
   NADH + 2 H+ + (2E)-Tetradecenoyl-[acp] => NAD + Myristoyl-ACP  (cytosol)
   Genes: MNOD_RS03310 and MNOD_RS32645 and MNOD_RS01885
   KEGG R04966

36. Octanoyl-[acyl-carrier protein]:malonyl-CoA C-acyltransferase(decarboxylating, oxoacyl- and enoyl-reducing and thioester-hydrolysing), EC 1.3.1.10, 1.3.1.39, 2.3.1.85
   NADPH + H+ + (2E)-Octenoyl-[acp] => NADP + Octanoyl-ACP  (cytosol)
   Genes: MNOD_RS35360
   KEGG R04959

37. Hexanoyl-[acyl-carrier protein]:malonyl-CoA C-acyltransferase(decarboxylating, oxoacyl- and enoyl-reducing), EC 1.3.1.9, 2.3.1.86
   NADH + H+ + (2E)-Hexenoyl-[acp] => NAD + Hexanoyl-ACP  (cytosol)
   Genes: MNOD_RS03310 and MNOD_RS32645 and MNOD_RS01885
   KEGG R04955

Subsystem: Fatty acid biosynthesis